B_producta (DriesClose/Validation-PaRMMoSaHN): poly(ribitol phosphate) wall teichoic acid biosynthesis II (S. aureus)
Organism: an organism or community that the file does not name
4 reactions and 24 genes.

reaction | equation | compartment | EC | gene rule | PMID
rxn00062_c0: ATP phosphohydrolase (protein-secreting) | H2O + ATP => Phosphate + H+ + ADP | cytosol | 7.1.2.2, 3.6.3.14 | (OCPOBL_09845 and (OCPOBL_09855 or OCPOBL_16515 or OCPOBL_17580)) or OCPOBL_00865 or OCPOBL_00870 or OCPOBL_01850 or OCPOBL_01920 or OCPOBL_02400 or OCPOBL_02405 or OCPOBL_03790 or OCPOBL_08860 or OCPOBL_08865 or OCPOBL_10140 or OCPOBL_10145 or OCPOBL_10250 or OCPOBL_15060 or OCPOBL_16585 or OCPOBL_17610 or OCPOBL_24365 or OCPOBL_24370 or OCPOBL_25305 or OCPOBL_25310 or OCPOBL_28795 | -
rxn10194_c0: Teichoic acid (unsubstituted) export | Prenol-45n teichoic acid + Peptidoglycan polymer (n-1 subunits) <=> H+ + Undecaprenylphosphate + glycerol teichoic acid (n=45), linked, unsubstituted | cytosol | 7.5.2.4, 3.6.3.40 | OCPOBL_01850 or OCPOBL_01920 | -
rxn10195_c0: Teichoic acid (glucose substituted) export | Peptidoglycan polymer (n-1 subunits) + Prenol-45n teichoic acid-glucose substituted <=> H+ + Undecaprenylphosphate + glycerol teichoic acid (n=45), linked, glucose substituted | cytosol | 7.5.2.4, 3.6.3.40 | OCPOBL_01850 or OCPOBL_01920 | -
rxn10196_c0: Teichoic acid (D-alanine substituted) export | Peptidoglycan polymer (n-1 subunits) + Prenol-45n teichoic acid-alanine substituted <=> H+ + Undecaprenylphosphate + glycerol teichoic acid (n=45), linked, D-ala substituted | cytosol | 7.5.2.4, 3.6.3.40 | OCPOBL_01850 or OCPOBL_01920 | -

Genes: OCPOBL_09845, OCPOBL_09855, OCPOBL_16515, OCPOBL_17580, OCPOBL_00865, OCPOBL_00870, OCPOBL_01850, OCPOBL_01920, OCPOBL_02400, OCPOBL_02405, OCPOBL_03790, OCPOBL_08860, OCPOBL_08865, OCPOBL_10140, OCPOBL_10145, OCPOBL_10250, OCPOBL_15060, OCPOBL_16585, OCPOBL_17610, OCPOBL_24365, OCPOBL_24370, OCPOBL_25305, OCPOBL_25310, OCPOBL_28795